Anthocyanin biosynthesis in Lacticaseibacillus rhamnosus
Subsystem of Lactobacillus rhamnosus E800 (Tjmoutinho/Lactobacillus), a genome-scale metabolic model of Lacticaseibacillus rhamnosus. It holds 6 reactions and 1 gene.
The model file names no subsystems; reactions are grouped by the subsystem or pathway that their identifiers have in BiGG, VMH, KEGG or MetaCyc, so a group may be only a fragment of its pathway.

reaction | equation | compartment | EC | gene rule | PMID
rxn07670_c: hydroxycinnamoyl-CoA:anthocyanidin 3,5-diglucoside 5-O-glucoside-6'''-O-hydroxycinnamoyltransferase | 4-Coumaroyl-CoA + Pelargonin ⇌ CoA + Pelargonidin 3-O-beta-D-glucoside 5-O-(6-coumaroyl-beta-D-glucoside) | cytosol | 2.3.1.153 | 1457191_._3_._peg_._1133 | -
rxn07721_c: hydroxycinnamoyl-CoA:anthocyanidin 3,5-diglucoside 5-O-glucoside-6'''-O-hydroxycinnamoyltransferase | Caffeoyl-CoA + Cyanin ⇌ CoA + Cyanidin 3-glucoside 5-caffeoylglucoside | cytosol | 2.3.1.153 | 1457191_._3_._peg_._1133 | -
rxn07734_c: hydroxycinnamoyl-CoA:anthocyanidin 3,5-diglucoside 5-O-glucoside-6'''-O-hydroxycinnamoyltransferase | Caffeoyl-CoA + Delphin ⇌ CoA + Delphinidin 3-glucoside 5-caffoyl-glucoside | cytosol | 2.3.1.153 | 1457191_._3_._peg_._1133 | -
rxn07673_c: hydroxycinnamoyl-CoA:anthocyanidin 3,5-diglucoside 5-O-glucoside-6'''-O-hydroxycinnamoyltransferase | 4-Coumaroyl-CoA + Delphin ⇌ CoA + Delphinidin 3-O-beta-D-glucoside 5-O-(6-coumaroyl-beta-D-glucoside) | cytosol | 2.3.1.153 | 1457191_._3_._peg_._1133 | -
rxn07720_c: hydroxycinnamoyl-CoA:anthocyanidin 3,5-diglucoside 5-O-glucoside-6'''-O-hydroxycinnamoyltransferase | Caffeoyl-CoA + Pelargonin ⇌ CoA + Pelargonidin 3-glucoside 5-caffeoylglucoside | cytosol | 2.3.1.153 | 1457191_._3_._peg_._1133 | -
rxn07672_c: hydroxycinnamoyl-CoA:anthocyanidin 3,5-diglucoside 5-O-glucoside-6'''-O-hydroxycinnamoyltransferase | 4-Coumaroyl-CoA + Cyanin ⇌ CoA + Cyanidin 3-O-beta-D-glucoside 5-O-(6-coumaroyl-beta-D-glucoside) | cytosol | 2.3.1.153 | 1457191_._3_._peg_._1133 | -